Lactobacillus parabuchneri strain FAM23167 (Tjmoutinho/Lactobacillus): Galactose metabolism
Organism: Lentilactobacillus parabuchneri
16 reactions and 12 genes.
The model file names no subsystems; reactions are grouped by the subsystem or pathway that their identifiers have in BiGG, VMH, KEGG or MetaCyc, so a group may be only a fragment of its pathway.

1. D-Galactonate hydro-lyase, EC 4.2.1.6
   D-Galactonate → H2O + 2-Dehydro-3-deoxy-D-galactonate  (cytosol)
   Genes: 152331_._27_._peg_._845 or 152331_._27_._peg_._845

2. ATP:2-dehydro-3-deoxy-galactonokinase, EC 2.7.1.178, 2.7.1.58
   ATP + 2-Dehydro-3-deoxy-D-galactonate ⇌ ADP + H+ + 2-Dehydro-3-deoxy-D-galactonate 6-phosphate  (cytosol)
   Genes: 152331_._27_._peg_._844

3. UDPglucose 4-epimerase, EC 5.1.3.2
   UDP-glucose ⇌ UDP-galactose  (cytosol)
   Genes: 152331_._27_._peg_._1905

4. UTP:alpha-D-galactose-1-phosphate uridylyltransferase, EC 2.7.7.10
   UTP + D-Galactose 1-phosphate ⇌ PPi + UDP-galactose  (cytosol)
   Genes: 152331_._27_._peg_._1906 or 152331_._27_._peg_._82

5. D-Galactose 6-phosphate ketol-isomerase, EC 5.3.1.26
   6-Phospho-D-galactose ⇌ D-Tagatose 6-phosphate  (cytosol)
   Genes: 152331_._27_._peg_._1247

6. UTP:D-Tagatose 6-phosphate 1-phosphotransferase, EC 2.7.1.11
   UTP + D-Tagatose 6-phosphate ⇌ UDP + H+ + D-Tagatose 1,6-biphosphate  (cytosol)
   Genes: 152331_._27_._peg_._1609 or 152331_._27_._peg_._2046

7. CTP:D-Tagatose 6-phosphate 1-phosphotransferase, EC 2.7.1.11
   CTP + D-Tagatose 6-phosphate ⇌ H+ + CDP + D-Tagatose 1,6-biphosphate  (cytosol)
   Genes: 152331_._27_._peg_._1609 or 152331_._27_._peg_._2046

8. ATP:D-tagatose-6-phosphate 1-phosphotransferase, EC 2.7.1.11, 2.7.1.144, 2.7.1.56
   ATP + D-Tagatose 6-phosphate ⇌ ADP + H+ + D-Tagatose 1,6-biphosphate  (cytosol)
   Genes: (152331_._27_._peg_._1609 or 152331_._27_._peg_._2046) or 152331_._27_._peg_._1904

9. ITP:D-Tagatose 6-phosphate 1-phosphotransferase, EC 2.7.1.11
   ITP + D-Tagatose 6-phosphate ⇌ H+ + IDP + D-Tagatose 1,6-biphosphate  (cytosol)
   Genes: 152331_._27_._peg_._1609 or 152331_._27_._peg_._2046

10. D-tagatose 1,6-bisphosphate D-glyceraldehyde-3-phosphate-lyase (glycerone-phosphate-forming), EC 4.1.2.40
   D-Tagatose 1,6-biphosphate ⇌ Glycerone-phosphate + Glyceraldehyde3-phosphate  (cytosol)
   Genes: 152331_._27_._peg_._1608

11. a-galactosidase (stachyose), EC 3.2.1.22
   H2O + Stachyose → Galactose + Melitose  (cytosol)
   Genes: 152331_._27_._peg_._666

12. melibiose galactohydrolase, EC 3.2.1.22
   H2O + Melibiose ⇌ D-Glucose + Galactose  (cytosol)
   Genes: 152331_._27_._peg_._666

13. ATP:D-galactose 1-phosphotransferase, EC 2.7.1.6
   ATP + Galactose ⇌ ADP + H+ + D-Galactose 1-phosphate  (cytosol)
   Genes: 152331_._27_._peg_._1904

14. Raffinose galactohydrolase, EC 3.2.1.22
   H2O + Melitose → Sucrose + Galactose  (cytosol)
   Genes: 152331_._27_._peg_._666

15. sucrose glucohydrolase, EC 3.2.1.10, 3.2.1.20, 3.2.1.48
   H2O + Sucrose → D-Glucose + D-Fructose  (cytosol)
   Genes: 152331_._27_._peg_._1524

16. rxn03838, EC 3.2.1.22
   H2O + Manninotriose → Galactose + Melibiose  (cytosol)
   Genes: 152331_._27_._peg_._666